Organism: Homo sapiens

Associated metabolites
PA(20:4(5Z,8Z,11Z,14Z)/20:4(6Z,8E,10E,14Z)-2OH(5S,12R)); PA(20:4(5Z,8Z,11Z,14Z)/20:4(7E,9E,11Z,13E)-3OH(5S,6R,15S)); PA(20:4(5Z,8Z,11Z,14Z)/20:4(8Z,11Z,14Z,17Z)); PA(20:4(5Z,8Z,11Z,14Z)/20:4(8Z,11Z,14Z,17Z)-2OH(5S,6R)); PA(20:4(5Z,8Z,11Z,14Z)/20:5(5Z,8Z,10E,14Z,17Z)-OH(12)); PA(20:4(5Z,8Z,11Z,14Z)/20:5(5Z,8Z,11Z,14Z,16E)-OH(18)); PA(20:4(5Z,8Z,11Z,14Z)/20:5(5Z,8Z,11Z,14Z,16E)-OH(18R)); PA(20:4(5Z,8Z,11Z,14Z)/20:5(5Z,8Z,11Z,14Z,17Z)); PA(20:4(5Z,8Z,11Z,14Z)/20:5(6E,8Z,11Z,14Z,17Z)-OH(5)); PA(20:4(5Z,8Z,11Z,14Z)/20:5(7Z,9Z,11E,13E,17Z)-3OH(5,6,15)); PA(20:4(5Z,8Z,11Z,14Z)/22:0); PA(20:4(5Z,8Z,11Z,14Z)/22:1(13Z)); PA(20:4(5Z,8Z,11Z,14Z)/22:2(13Z,16Z)); PA(20:4(5Z,8Z,11Z,14Z)/22:4(7Z,10Z,13Z,16Z)); PA(20:4(5Z,8Z,11Z,14Z)/22:5(4Z,7Z,10Z,13Z,16Z)); PA(20:4(5Z,8Z,11Z,14Z)/22:5(4Z,7Z,10Z,13Z,19Z)-O(16,17)); PA(20:4(5Z,8Z,11Z,14Z)/22:5(7Z,10Z,13Z,16Z,19Z)); PA(20:4(5Z,8Z,11Z,14Z)/22:6(4Z,7Z,10Z,12E,16Z,19Z)-OH(14)); PA(20:4(5Z,8Z,11Z,14Z)/22:6(4Z,7Z,10Z,13E,15E,19Z)-OH(17)); PA(20:4(5Z,8Z,11Z,14Z)/22:6(4Z,7Z,10Z,13Z,16Z,19Z)); PA(20:4(5Z,8Z,11Z,14Z)/22:6(4Z,7Z,11E,13Z,15E,19Z)-2OH(10S,17)); PA(20:4(5Z,8Z,11Z,14Z)/22:6(4Z,8Z,10Z,13Z,16Z,19Z)-OH(7)); PA(20:4(5Z,8Z,11Z,14Z)/22:6(5Z,7Z,10Z,13Z,16Z,19Z)-OH(4)); PA(20:4(5Z,8Z,11Z,14Z)/22:6(5Z,8E,10Z,13Z,15E,19Z)-2OH(7S, 17S)); PA(20:4(5Z,8Z,11Z,14Z)/24:0); PA(20:4(5Z,8Z,11Z,14Z)/24:1(15Z)); PA(20:4(5Z,8Z,11Z,14Z)/5-iso PGF2VI); PA(20:4(5Z,8Z,11Z,14Z)/6 keto-PGF1alpha); PA(20:4(5Z,8Z,11Z,14Z)/LTE4); PA(20:4(5Z,8Z,11Z,14Z)/PGD1); PA(20:4(5Z,8Z,11Z,14Z)/PGD2); PA(20:4(5Z,8Z,11Z,14Z)/PGE1); PA(20:4(5Z,8Z,11Z,14Z)/PGE2); PA(20:4(5Z,8Z,11Z,14Z)/PGF1alpha); PA(20:4(5Z,8Z,11Z,14Z)/PGF2alpha); PA(20:4(5Z,8Z,11Z,14Z)/PGJ2); PA(20:4(5Z,8Z,11Z,14Z)/TXB2); PA(20:4(6E,8Z,11Z,13E)-2OH(5S,15S)/10:0); PA(20:4(6E,8Z,11Z,13E)-2OH(5S,15S)/12:0); PA(20:4(6E,8Z,11Z,13E)-2OH(5S,15S)/13:0); PA(20:4(6E,8Z,11Z,13E)-2OH(5S,15S)/14:0); PA(20:4(6E,8Z,11Z,13E)-2OH(5S,15S)/14:1(9Z)); PA(20:4(6E,8Z,11Z,13E)-2OH(5S,15S)/15:0); PA(20:4(6E,8Z,11Z,13E)-2OH(5S,15S)/16:0); PA(20:4(6E,8Z,11Z,13E)-2OH(5S,15S)/16:1(9Z)); PA(20:4(6E,8Z,11Z,13E)-2OH(5S,15S)/17:0); PA(20:4(6E,8Z,11Z,13E)-2OH(5S,15S)/18:0); PA(20:4(6E,8Z,11Z,13E)-2OH(5S,15S)/18:1(11Z)); PA(20:4(6E,8Z,11Z,13E)-2OH(5S,15S)/18:1(9Z)); PA(20:4(6E,8Z,11Z,13E)-2OH(5S,15S)/18:2(9Z,11Z)); PA(20:4(6E,8Z,11Z,13E)-2OH(5S,15S)/18:2(9Z,12Z)); PA(20:4(6E,8Z,11Z,13E)-2OH(5S,15S)/18:3(6Z,9Z,12Z)); PA(20:4(6E,8Z,11Z,13E)-2OH(5S,15S)/18:3(9Z,12Z,15Z)); PA(20:4(6E,8Z,11Z,13E)-2OH(5S,15S)/18:4(6Z,9Z,12Z,15Z)); PA(20:4(6E,8Z,11Z,13E)-2OH(5S,15S)/19:0); PA(20:4(6E,8Z,11Z,13E)-2OH(5S,15S)/19:2(10Z,13Z)); PA(20:4(6E,8Z,11Z,13E)-2OH(5S,15S)/20:0); PA(20:4(6E,8Z,11Z,13E)-2OH(5S,15S)/20:1(11Z)); PA(20:4(6E,8Z,11Z,13E)-2OH(5S,15S)/20:2(11Z,14Z)); PA(20:4(6E,8Z,11Z,13E)-2OH(5S,15S)/20:3(5Z,8Z,11Z)); PA(20:4(6E,8Z,11Z,13E)-2OH(5S,15S)/20:3(8Z,11Z,14Z)); PA(20:4(6E,8Z,11Z,13E)-2OH(5S,15S)/20:4(5Z,8Z,11Z,14Z)); PA(20:4(6E,8Z,11Z,13E)-2OH(5S,15S)/20:4(8Z,11Z,14Z,17Z)); PA(20:4(6E,8Z,11Z,13E)-2OH(5S,15S)/20:5(5Z,8Z,11Z,14Z,17Z)); PA(20:4(6E,8Z,11Z,13E)-2OH(5S,15S)/21:0); PA(20:4(6E,8Z,11Z,13E)-2OH(5S,15S)/22:0); PA(20:4(6E,8Z,11Z,13E)-2OH(5S,15S)/22:1(13Z)); PA(20:4(6E,8Z,11Z,13E)-2OH(5S,15S)/22:2(13Z,16Z)); PA(20:4(6E,8Z,11Z,13E)-2OH(5S,15S)/22:4(7Z,10Z,13Z,16Z)); PA(20:4(6E,8Z,11Z,13E)-2OH(5S,15S)/22:5(4Z,7Z,10Z,13Z,16Z)); PA(20:4(6E,8Z,11Z,13E)-2OH(5S,15S)/22:5(7Z,10Z,13Z,16Z,19Z)); PA(20:4(6E,8Z,11Z,13E)-2OH(5S,15S)/22:6(4Z,7Z,10Z,13Z,16Z,19Z)); PA(20:4(6E,8Z,11Z,13E)-2OH(5S,15S)/24:0); PA(20:4(6E,8Z,11Z,13E)-2OH(5S,15S)/24:1(15Z)); PA(20:4(6E,8Z,11Z,13E)-2OH(5S,15S)/2:0); PA(20:4(6E,8Z,11Z,13E)-2OH(5S,15S)/8:0); PA(20:4(6E,8Z,11Z,13E)-2OH(5S,15S)/a-13:0); PA(20:4(6E,8Z,11Z,13E)-2OH(5S,15S)/a-15:0); PA(20:4(6E,8Z,11Z,13E)-2OH(5S,15S)/a-17:0); PA(20:4(6E,8Z,11Z,13E)-2OH(5S,15S)/a-21:0); PA(20:4(6E,8Z,11Z,13E)-2OH(5S,15S)/a-25:0); PA(20:4(6E,8Z,11Z,13E)-2OH(5S,15S)/i-12:0); PA(20:4(6E,8Z,11Z,13E)-2OH(5S,15S)/i-13:0); PA(20:4(6E,8Z,11Z,13E)-2OH(5S,15S)/i-14:0); PA(20:4(6E,8Z,11Z,13E)-2OH(5S,15S)/i-15:0); PA(20:4(6E,8Z,11Z,13E)-2OH(5S,15S)/i-16:0); PA(20:4(6E,8Z,11Z,13E)-2OH(5S,15S)/i-17:0); PA(20:4(6E,8Z,11Z,13E)-2OH(5S,15S)/i-18:0); PA(20:4(6E,8Z,11Z,13E)-2OH(5S,15S)/i-19:0); PA(20:4(6E,8Z,11Z,13E)-2OH(5S,15S)/i-20:0); PA(20:4(6E,8Z,11Z,13E)-2OH(5S,15S)/i-21:0); PA(20:4(6E,8Z,11Z,13E)-2OH(5S,15S)/i-22:0); PA(20:4(6E,8Z,11Z,13E)-2OH(5S,15S)/i-24:0); PA(20:4(6E,8Z,11Z,13E)-2OH(5S,15S)/P-16:0); PA(20:4(6E,8Z,11Z,14Z)+=O(5)/10:0); PA(20:4(6E,8Z,11Z,14Z)+=O(5)/12:0); PA(20:4(6E,8Z,11Z,14Z)+=O(5)/13:0); PA(20:4(6E,8Z,11Z,14Z)+=O(5)/14:0); PA(20:4(6E,8Z,11Z,14Z)+=O(5)/14:1(9Z)); PA(20:4(6E,8Z,11Z,14Z)+=O(5)/15:0); PA(20:4(6E,8Z,11Z,14Z)+=O(5)/16:0); PA(20:4(6E,8Z,11Z,14Z)+=O(5)/16:1(9Z)); PA(20:4(6E,8Z,11Z,14Z)+=O(5)/17:0); PA(20:4(6E,8Z,11Z,14Z)+=O(5)/18:0); PA(20:4(6E,8Z,11Z,14Z)+=O(5)/18:1(11Z)); PA(20:4(6E,8Z,11Z,14Z)+=O(5)/18:1(9Z)); PA(20:4(6E,8Z,11Z,14Z)+=O(5)/18:2(9Z,11Z)); PA(20:4(6E,8Z,11Z,14Z)+=O(5)/18:2(9Z,12Z)); PA(20:4(6E,8Z,11Z,14Z)+=O(5)/18:3(6Z,9Z,12Z)); PA(20:4(6E,8Z,11Z,14Z)+=O(5)/18:3(9Z,12Z,15Z)); PA(20:4(6E,8Z,11Z,14Z)+=O(5)/18:4(6Z,9Z,12Z,15Z)); PA(20:4(6E,8Z,11Z,14Z)+=O(5)/19:0); PA(20:4(6E,8Z,11Z,14Z)+=O(5)/19:2(10Z,13Z)); PA(20:4(6E,8Z,11Z,14Z)+=O(5)/20:0); PA(20:4(6E,8Z,11Z,14Z)+=O(5)/20:1(11Z)); PA(20:4(6E,8Z,11Z,14Z)+=O(5)/20:2(11Z,14Z)); PA(20:4(6E,8Z,11Z,14Z)+=O(5)/20:3(5Z,8Z,11Z)); PA(20:4(6E,8Z,11Z,14Z)+=O(5)/20:3(8Z,11Z,14Z)); PA(20:4(6E,8Z,11Z,14Z)+=O(5)/20:4(5Z,8Z,11Z,14Z)); PA(20:4(6E,8Z,11Z,14Z)+=O(5)/20:4(8Z,11Z,14Z,17Z)); PA(20:4(6E,8Z,11Z,14Z)+=O(5)/20:5(5Z,8Z,11Z,14Z,17Z)); PA(20:4(6E,8Z,11Z,14Z)+=O(5)/21:0); PA(20:4(6E,8Z,11Z,14Z)+=O(5)/22:0); PA(20:4(6E,8Z,11Z,14Z)+=O(5)/22:1(13Z)); PA(20:4(6E,8Z,11Z,14Z)+=O(5)/22:2(13Z,16Z)); PA(20:4(6E,8Z,11Z,14Z)+=O(5)/22:4(7Z,10Z,13Z,16Z)); PA(20:4(6E,8Z,11Z,14Z)+=O(5)/22:5(4Z,7Z,10Z,13Z,16Z)); PA(20:4(6E,8Z,11Z,14Z)+=O(5)/22:5(7Z,10Z,13Z,16Z,19Z)); PA(20:4(6E,8Z,11Z,14Z)+=O(5)/22:6(4Z,7Z,10Z,13Z,16Z,19Z)); PA(20:4(6E,8Z,11Z,14Z)+=O(5)/24:0); PA(20:4(6E,8Z,11Z,14Z)+=O(5)/24:1(15Z)); PA(20:4(6E,8Z,11Z,14Z)+=O(5)/2:0); PA(20:4(6E,8Z,11Z,14Z)+=O(5)/8:0); PA(20:4(6E,8Z,11Z,14Z)+=O(5)/a-13:0); PA(20:4(6E,8Z,11Z,14Z)+=O(5)/a-15:0); PA(20:4(6E,8Z,11Z,14Z)+=O(5)/a-17:0); PA(20:4(6E,8Z,11Z,14Z)+=O(5)/a-21:0); PA(20:4(6E,8Z,11Z,14Z)+=O(5)/a-25:0); PA(20:4(6E,8Z,11Z,14Z)+=O(5)/i-12:0); PA(20:4(6E,8Z,11Z,14Z)+=O(5)/i-13:0); PA(20:4(6E,8Z,11Z,14Z)+=O(5)/i-14:0); PA(20:4(6E,8Z,11Z,14Z)+=O(5)/i-15:0); PA(20:4(6E,8Z,11Z,14Z)+=O(5)/i-16:0); PA(20:4(6E,8Z,11Z,14Z)+=O(5)/i-17:0); PA(20:4(6E,8Z,11Z,14Z)+=O(5)/i-18:0); PA(20:4(6E,8Z,11Z,14Z)+=O(5)/i-19:0); PA(20:4(6E,8Z,11Z,14Z)+=O(5)/i-20:0); PA(20:4(6E,8Z,11Z,14Z)+=O(5)/i-21:0); PA(20:4(6E,8Z,11Z,14Z)+=O(5)/i-22:0); PA(20:4(6E,8Z,11Z,14Z)+=O(5)/i-24:0); PA(20:4(6E,8Z,11Z,14Z)+=O(5)/P-16:0); PA(20:4(6E,8Z,11Z,14Z)-OH(5S)/10:0); PA(20:4(6E,8Z,11Z,14Z)-OH(5S)/12:0); PA(20:4(6E,8Z,11Z,14Z)-OH(5S)/13:0); PA(20:4(6E,8Z,11Z,14Z)-OH(5S)/14:0); PA(20:4(6E,8Z,11Z,14Z)-OH(5S)/14:1(9Z)); PA(20:4(6E,8Z,11Z,14Z)-OH(5S)/15:0); PA(20:4(6E,8Z,11Z,14Z)-OH(5S)/16:0); PA(20:4(6E,8Z,11Z,14Z)-OH(5S)/16:1(9Z)); PA(20:4(6E,8Z,11Z,14Z)-OH(5S)/17:0); PA(20:4(6E,8Z,11Z,14Z)-OH(5S)/18:0); PA(20:4(6E,8Z,11Z,14Z)-OH(5S)/18:1(11Z)); PA(20:4(6E,8Z,11Z,14Z)-OH(5S)/18:1(9Z)); PA(20:4(6E,8Z,11Z,14Z)-OH(5S)/18:2(9Z,11Z)); PA(20:4(6E,8Z,11Z,14Z)-OH(5S)/18:2(9Z,12Z)); PA(20:4(6E,8Z,11Z,14Z)-OH(5S)/18:3(6Z,9Z,12Z)); PA(20:4(6E,8Z,11Z,14Z)-OH(5S)/18:3(9Z,12Z,15Z)); PA(20:4(6E,8Z,11Z,14Z)-OH(5S)/18:4(6Z,9Z,12Z,15Z)); PA(20:4(6E,8Z,11Z,14Z)-OH(5S)/19:0); PA(20:4(6E,8Z,11Z,14Z)-OH(5S)/19:2(10Z,13Z)); PA(20:4(6E,8Z,11Z,14Z)-OH(5S)/20:0); PA(20:4(6E,8Z,11Z,14Z)-OH(5S)/20:1(11Z)); PA(20:4(6E,8Z,11Z,14Z)-OH(5S)/20:2(11Z,14Z)); PA(20:4(6E,8Z,11Z,14Z)-OH(5S)/20:3(5Z,8Z,11Z)); PA(20:4(6E,8Z,11Z,14Z)-OH(5S)/20:3(8Z,11Z,14Z)); PA(20:4(6E,8Z,11Z,14Z)-OH(5S)/20:4(5Z,8Z,11Z,14Z)); PA(20:4(6E,8Z,11Z,14Z)-OH(5S)/20:4(8Z,11Z,14Z,17Z)); PA(20:4(6E,8Z,11Z,14Z)-OH(5S)/20:5(5Z,8Z,11Z,14Z,17Z)); PA(20:4(6E,8Z,11Z,14Z)-OH(5S)/21:0); PA(20:4(6E,8Z,11Z,14Z)-OH(5S)/22:0); PA(20:4(6E,8Z,11Z,14Z)-OH(5S)/22:1(13Z)); PA(20:4(6E,8Z,11Z,14Z)-OH(5S)/22:2(13Z,16Z)); PA(20:4(6E,8Z,11Z,14Z)-OH(5S)/22:4(7Z,10Z,13Z,16Z)); PA(20:4(6E,8Z,11Z,14Z)-OH(5S)/22:5(4Z,7Z,10Z,13Z,16Z)); PA(20:4(6E,8Z,11Z,14Z)-OH(5S)/22:5(7Z,10Z,13Z,16Z,19Z)); PA(20:4(6E,8Z,11Z,14Z)-OH(5S)/22:6(4Z,7Z,10Z,13Z,16Z,19Z)); PA(20:4(6E,8Z,11Z,14Z)-OH(5S)/24:0); PA(20:4(6E,8Z,11Z,14Z)-OH(5S)/24:1(15Z)); PA(20:4(6E,8Z,11Z,14Z)-OH(5S)/2:0); PA(20:4(6E,8Z,11Z,14Z)-OH(5S)/8:0); PA(20:4(6E,8Z,11Z,14Z)-OH(5S)/a-13:0); PA(20:4(6E,8Z,11Z,14Z)-OH(5S)/a-15:0); PA(20:4(6E,8Z,11Z,14Z)-OH(5S)/a-17:0); PA(20:4(6E,8Z,11Z,14Z)-OH(5S)/a-21:0); PA(20:4(6E,8Z,11Z,14Z)-OH(5S)/a-25:0); PA(20:4(6E,8Z,11Z,14Z)-OH(5S)/i-12:0); PA(20:4(6E,8Z,11Z,14Z)-OH(5S)/i-13:0); PA(20:4(6E,8Z,11Z,14Z)-OH(5S)/i-14:0); PA(20:4(6E,8Z,11Z,14Z)-OH(5S)/i-15:0); PA(20:4(6E,8Z,11Z,14Z)-OH(5S)/i-16:0); PA(20:4(6E,8Z,11Z,14Z)-OH(5S)/i-17:0); PA(20:4(6E,8Z,11Z,14Z)-OH(5S)/i-18:0); PA(20:4(6E,8Z,11Z,14Z)-OH(5S)/i-19:0); PA(20:4(6E,8Z,11Z,14Z)-OH(5S)/i-20:0); PA(20:4(6E,8Z,11Z,14Z)-OH(5S)/i-21:0); PA(20:4(6E,8Z,11Z,14Z)-OH(5S)/i-22:0); PA(20:4(6E,8Z,11Z,14Z)-OH(5S)/i-24:0); PA(20:4(6E,8Z,11Z,14Z)-OH(5S)/P-16:0); PA(20:4(6Z,8E,10E,14Z)-2OH(5S,12R)/10:0); PA(20:4(6Z,8E,10E,14Z)-2OH(5S,12R)/12:0); PA(20:4(6Z,8E,10E,14Z)-2OH(5S,12R)/13:0); PA(20:4(6Z,8E,10E,14Z)-2OH(5S,12R)/14:0); PA(20:4(6Z,8E,10E,14Z)-2OH(5S,12R)/14:1(9Z)); PA(20:4(6Z,8E,10E,14Z)-2OH(5S,12R)/15:0); PA(20:4(6Z,8E,10E,14Z)-2OH(5S,12R)/16:0); PA(20:4(6Z,8E,10E,14Z)-2OH(5S,12R)/16:1(9Z)); PA(20:4(6Z,8E,10E,14Z)-2OH(5S,12R)/17:0); PA(20:4(6Z,8E,10E,14Z)-2OH(5S,12R)/18:0); PA(20:4(6Z,8E,10E,14Z)-2OH(5S,12R)/18:1(11Z)); PA(20:4(6Z,8E,10E,14Z)-2OH(5S,12R)/18:1(9Z)); PA(20:4(6Z,8E,10E,14Z)-2OH(5S,12R)/18:2(9Z,11Z)); PA(20:4(6Z,8E,10E,14Z)-2OH(5S,12R)/18:2(9Z,12Z)); PA(20:4(6Z,8E,10E,14Z)-2OH(5S,12R)/18:3(6Z,9Z,12Z)); PA(20:4(6Z,8E,10E,14Z)-2OH(5S,12R)/18:3(9Z,12Z,15Z)); PA(20:4(6Z,8E,10E,14Z)-2OH(5S,12R)/18:4(6Z,9Z,12Z,15Z)); PA(20:4(6Z,8E,10E,14Z)-2OH(5S,12R)/19:0); PA(20:4(6Z,8E,10E,14Z)-2OH(5S,12R)/19:2(10Z,13Z)); PA(20:4(6Z,8E,10E,14Z)-2OH(5S,12R)/20:0); PA(20:4(6Z,8E,10E,14Z)-2OH(5S,12R)/20:1(11Z)); PA(20:4(6Z,8E,10E,14Z)-2OH(5S,12R)/20:2(11Z,14Z)); PA(20:4(6Z,8E,10E,14Z)-2OH(5S,12R)/20:3(5Z,8Z,11Z)); PA(20:4(6Z,8E,10E,14Z)-2OH(5S,12R)/20:3(8Z,11Z,14Z)); PA(20:4(6Z,8E,10E,14Z)-2OH(5S,12R)/20:4(5Z,8Z,11Z,14Z)); PA(20:4(6Z,8E,10E,14Z)-2OH(5S,12R)/20:4(8Z,11Z,14Z,17Z)); PA(20:4(6Z,8E,10E,14Z)-2OH(5S,12R)/20:5(5Z,8Z,11Z,14Z,17Z)); PA(20:4(6Z,8E,10E,14Z)-2OH(5S,12R)/21:0); PA(20:4(6Z,8E,10E,14Z)-2OH(5S,12R)/22:0); PA(20:4(6Z,8E,10E,14Z)-2OH(5S,12R)/22:1(13Z)); PA(20:4(6Z,8E,10E,14Z)-2OH(5S,12R)/22:2(13Z,16Z)); PA(20:4(6Z,8E,10E,14Z)-2OH(5S,12R)/22:4(7Z,10Z,13Z,16Z)); PA(20:4(6Z,8E,10E,14Z)-2OH(5S,12R)/22:5(4Z,7Z,10Z,13Z,16Z)); PA(20:4(6Z,8E,10E,14Z)-2OH(5S,12R)/22:5(7Z,10Z,13Z,16Z,19Z)); PA(20:4(6Z,8E,10E,14Z)-2OH(5S,12R)/22:6(4Z,7Z,10Z,13Z,16Z,19Z)); PA(20:4(6Z,8E,10E,14Z)-2OH(5S,12R)/24:0); PA(20:4(6Z,8E,10E,14Z)-2OH(5S,12R)/24:1(15Z)); PA(20:4(6Z,8E,10E,14Z)-2OH(5S,12R)/2:0); PA(20:4(6Z,8E,10E,14Z)-2OH(5S,12R)/8:0); PA(20:4(6Z,8E,10E,14Z)-2OH(5S,12R)/a-13:0); PA(20:4(6Z,8E,10E,14Z)-2OH(5S,12R)/a-15:0); PA(20:4(6Z,8E,10E,14Z)-2OH(5S,12R)/a-17:0); PA(20:4(6Z,8E,10E,14Z)-2OH(5S,12R)/a-21:0); PA(20:4(6Z,8E,10E,14Z)-2OH(5S,12R)/a-25:0); PA(20:4(6Z,8E,10E,14Z)-2OH(5S,12R)/i-12:0); PA(20:4(6Z,8E,10E,14Z)-2OH(5S,12R)/i-13:0); PA(20:4(6Z,8E,10E,14Z)-2OH(5S,12R)/i-14:0); PA(20:4(6Z,8E,10E,14Z)-2OH(5S,12R)/i-15:0); PA(20:4(6Z,8E,10E,14Z)-2OH(5S,12R)/i-16:0); PA(20:4(6Z,8E,10E,14Z)-2OH(5S,12R)/i-17:0); PA(20:4(6Z,8E,10E,14Z)-2OH(5S,12R)/i-18:0); PA(20:4(6Z,8E,10E,14Z)-2OH(5S,12R)/i-19:0); PA(20:4(6Z,8E,10E,14Z)-2OH(5S,12R)/i-20:0); PA(20:4(6Z,8E,10E,14Z)-2OH(5S,12R)/i-21:0); PA(20:4(6Z,8E,10E,14Z)-2OH(5S,12R)/i-22:0); PA(20:4(6Z,8E,10E,14Z)-2OH(5S,12R)/i-24:0); PA(20:4(6Z,8E,10E,14Z)-2OH(5S,12R)/P-16:0); PA(20:4(7E,9E,11Z,13E)-3OH(5S,6R,15S)/10:0); PA(20:4(7E,9E,11Z,13E)-3OH(5S,6R,15S)/12:0); PA(20:4(7E,9E,11Z,13E)-3OH(5S,6R,15S)/13:0); PA(20:4(7E,9E,11Z,13E)-3OH(5S,6R,15S)/14:0); PA(20:4(7E,9E,11Z,13E)-3OH(5S,6R,15S)/14:1(9Z)); PA(20:4(7E,9E,11Z,13E)-3OH(5S,6R,15S)/15:0); PA(20:4(7E,9E,11Z,13E)-3OH(5S,6R,15S)/16:0); PA(20:4(7E,9E,11Z,13E)-3OH(5S,6R,15S)/16:1(9Z)); PA(20:4(7E,9E,11Z,13E)-3OH(5S,6R,15S)/17:0); PA(20:4(7E,9E,11Z,13E)-3OH(5S,6R,15S)/18:0); PA(20:4(7E,9E,11Z,13E)-3OH(5S,6R,15S)/18:1(11Z)); PA(20:4(7E,9E,11Z,13E)-3OH(5S,6R,15S)/18:1(9Z)); PA(20:4(7E,9E,11Z,13E)-3OH(5S,6R,15S)/18:2(9Z,11Z)); PA(20:4(7E,9E,11Z,13E)-3OH(5S,6R,15S)/18:2(9Z,12Z)); PA(20:4(7E,9E,11Z,13E)-3OH(5S,6R,15S)/18:3(6Z,9Z,12Z)); PA(20:4(7E,9E,11Z,13E)-3OH(5S,6R,15S)/18:3(9Z,12Z,15Z)); PA(20:4(7E,9E,11Z,13E)-3OH(5S,6R,15S)/18:4(6Z,9Z,12Z,15Z)); PA(20:4(7E,9E,11Z,13E)-3OH(5S,6R,15S)/19:0); PA(20:4(7E,9E,11Z,13E)-3OH(5S,6R,15S)/19:2(10Z,13Z)); PA(20:4(7E,9E,11Z,13E)-3OH(5S,6R,15S)/20:0); PA(20:4(7E,9E,11Z,13E)-3OH(5S,6R,15S)/20:1(11Z)); PA(20:4(7E,9E,11Z,13E)-3OH(5S,6R,15S)/20:2(11Z,14Z)); PA(20:4(7E,9E,11Z,13E)-3OH(5S,6R,15S)/20:3(5Z,8Z,11Z)); PA(20:4(7E,9E,11Z,13E)-3OH(5S,6R,15S)/20:3(8Z,11Z,14Z)); PA(20:4(7E,9E,11Z,13E)-3OH(5S,6R,15S)/20:4(5Z,8Z,11Z,14Z)); PA(20:4(7E,9E,11Z,13E)-3OH(5S,6R,15S)/20:4(8Z,11Z,14Z,17Z)); PA(20:4(7E,9E,11Z,13E)-3OH(5S,6R,15S)/20:5(5Z,8Z,11Z,14Z,17Z)); PA(20:4(7E,9E,11Z,13E)-3OH(5S,6R,15S)/21:0); PA(20:4(7E,9E,11Z,13E)-3OH(5S,6R,15S)/22:0); PA(20:4(7E,9E,11Z,13E)-3OH(5S,6R,15S)/22:1(13Z)); PA(20:4(7E,9E,11Z,13E)-3OH(5S,6R,15S)/22:2(13Z,16Z)); PA(20:4(7E,9E,11Z,13E)-3OH(5S,6R,15S)/22:4(7Z,10Z,13Z,16Z)); PA(20:4(7E,9E,11Z,13E)-3OH(5S,6R,15S)/22:5(4Z,7Z,10Z,13Z,16Z)); PA(20:4(7E,9E,11Z,13E)-3OH(5S,6R,15S)/22:5(7Z,10Z,13Z,16Z,19Z)); PA(20:4(7E,9E,11Z,13E)-3OH(5S,6R,15S)/22:6(4Z,7Z,10Z,13Z,16Z,19Z)); PA(20:4(7E,9E,11Z,13E)-3OH(5S,6R,15S)/24:0); PA(20:4(7E,9E,11Z,13E)-3OH(5S,6R,15S)/24:1(15Z)); PA(20:4(7E,9E,11Z,13E)-3OH(5S,6R,15S)/2:0); PA(20:4(7E,9E,11Z,13E)-3OH(5S,6R,15S)/8:0); PA(20:4(7E,9E,11Z,13E)-3OH(5S,6R,15S)/a-13:0); PA(20:4(7E,9E,11Z,13E)-3OH(5S,6R,15S)/a-15:0); PA(20:4(7E,9E,11Z,13E)-3OH(5S,6R,15S)/a-17:0); PA(20:4(7E,9E,11Z,13E)-3OH(5S,6R,15S)/a-21:0); PA(20:4(7E,9E,11Z,13E)-3OH(5S,6R,15S)/a-25:0); PA(20:4(7E,9E,11Z,13E)-3OH(5S,6R,15S)/i-12:0); PA(20:4(7E,9E,11Z,13E)-3OH(5S,6R,15S)/i-13:0); PA(20:4(7E,9E,11Z,13E)-3OH(5S,6R,15S)/i-14:0); PA(20:4(7E,9E,11Z,13E)-3OH(5S,6R,15S)/i-15:0); PA(20:4(7E,9E,11Z,13E)-3OH(5S,6R,15S)/i-16:0); PA(20:4(7E,9E,11Z,13E)-3OH(5S,6R,15S)/i-17:0); PA(20:4(7E,9E,11Z,13E)-3OH(5S,6R,15S)/i-18:0); PA(20:4(7E,9E,11Z,13E)-3OH(5S,6R,15S)/i-19:0); PA(20:4(7E,9E,11Z,13E)-3OH(5S,6R,15S)/i-20:0); PA(20:4(7E,9E,11Z,13E)-3OH(5S,6R,15S)/i-21:0); PA(20:4(7E,9E,11Z,13E)-3OH(5S,6R,15S)/i-22:0); PA(20:4(7E,9E,11Z,13E)-3OH(5S,6R,15S)/i-24:0); PA(20:4(7E,9E,11Z,13E)-3OH(5S,6R,15S)/P-16:0); PA(20:4(8Z,11Z,14Z,17Z)-2OH(5S,6R)/10:0); PA(20:4(8Z,11Z,14Z,17Z)-2OH(5S,6R)/12:0); PA(20:4(8Z,11Z,14Z,17Z)-2OH(5S,6R)/13:0); PA(20:4(8Z,11Z,14Z,17Z)-2OH(5S,6R)/14:0); PA(20:4(8Z,11Z,14Z,17Z)-2OH(5S,6R)/14:1(9Z)); PA(20:4(8Z,11Z,14Z,17Z)-2OH(5S,6R)/15:0); PA(20:4(8Z,11Z,14Z,17Z)-2OH(5S,6R)/16:0); PA(20:4(8Z,11Z,14Z,17Z)-2OH(5S,6R)/16:1(9Z)); PA(20:4(8Z,11Z,14Z,17Z)-2OH(5S,6R)/17:0); PA(20:4(8Z,11Z,14Z,17Z)-2OH(5S,6R)/18:0); PA(20:4(8Z,11Z,14Z,17Z)-2OH(5S,6R)/18:1(11Z)); PA(20:4(8Z,11Z,14Z,17Z)-2OH(5S,6R)/18:1(9Z)); PA(20:4(8Z,11Z,14Z,17Z)-2OH(5S,6R)/18:2(9Z,11Z)); PA(20:4(8Z,11Z,14Z,17Z)-2OH(5S,6R)/18:2(9Z,12Z)); PA(20:4(8Z,11Z,14Z,17Z)-2OH(5S,6R)/18:3(6Z,9Z,12Z)); PA(20:4(8Z,11Z,14Z,17Z)-2OH(5S,6R)/18:3(9Z,12Z,15Z)); PA(20:4(8Z,11Z,14Z,17Z)-2OH(5S,6R)/18:4(6Z,9Z,12Z,15Z)); PA(20:4(8Z,11Z,14Z,17Z)-2OH(5S,6R)/19:0); PA(20:4(8Z,11Z,14Z,17Z)-2OH(5S,6R)/19:2(10Z,13Z)); PA(20:4(8Z,11Z,14Z,17Z)-2OH(5S,6R)/20:0); PA(20:4(8Z,11Z,14Z,17Z)-2OH(5S,6R)/20:1(11Z)); PA(20:4(8Z,11Z,14Z,17Z)-2OH(5S,6R)/20:2(11Z,14Z)); PA(20:4(8Z,11Z,14Z,17Z)-2OH(5S,6R)/20:3(5Z,8Z,11Z)); PA(20:4(8Z,11Z,14Z,17Z)-2OH(5S,6R)/20:3(8Z,11Z,14Z)); PA(20:4(8Z,11Z,14Z,17Z)-2OH(5S,6R)/20:4(5Z,8Z,11Z,14Z)); PA(20:4(8Z,11Z,14Z,17Z)-2OH(5S,6R)/20:4(8Z,11Z,14Z,17Z)); PA(20:4(8Z,11Z,14Z,17Z)-2OH(5S,6R)/20:5(5Z,8Z,11Z,14Z,17Z)); PA(20:4(8Z,11Z,14Z,17Z)-2OH(5S,6R)/21:0); PA(20:4(8Z,11Z,14Z,17Z)-2OH(5S,6R)/22:0); PA(20:4(8Z,11Z,14Z,17Z)-2OH(5S,6R)/22:1(13Z)); PA(20:4(8Z,11Z,14Z,17Z)-2OH(5S,6R)/22:2(13Z,16Z)); PA(20:4(8Z,11Z,14Z,17Z)-2OH(5S,6R)/22:4(7Z,10Z,13Z,16Z)); PA(20:4(8Z,11Z,14Z,17Z)-2OH(5S,6R)/22:5(4Z,7Z,10Z,13Z,16Z)); PA(20:4(8Z,11Z,14Z,17Z)-2OH(5S,6R)/22:5(7Z,10Z,13Z,16Z,19Z)); PA(20:4(8Z,11Z,14Z,17Z)-2OH(5S,6R)/22:6(4Z,7Z,10Z,13Z,16Z,19Z)); PA(20:4(8Z,11Z,14Z,17Z)-2OH(5S,6R)/24:0); PA(20:4(8Z,11Z,14Z,17Z)-2OH(5S,6R)/24:1(15Z)); PA(20:4(8Z,11Z,14Z,17Z)-2OH(5S,6R)/2:0); PA(20:4(8Z,11Z,14Z,17Z)-2OH(5S,6R)/8:0); PA(20:4(8Z,11Z,14Z,17Z)-2OH(5S,6R)/a-13:0); PA(20:4(8Z,11Z,14Z,17Z)-2OH(5S,6R)/a-15:0); PA(20:4(8Z,11Z,14Z,17Z)-2OH(5S,6R)/a-17:0); PA(20:4(8Z,11Z,14Z,17Z)-2OH(5S,6R)/a-21:0); PA(20:4(8Z,11Z,14Z,17Z)-2OH(5S,6R)/a-25:0); PA(20:4(8Z,11Z,14Z,17Z)-2OH(5S,6R)/i-12:0); PA(20:4(8Z,11Z,14Z,17Z)-2OH(5S,6R)/i-13:0); PA(20:4(8Z,11Z,14Z,17Z)-2OH(5S,6R)/i-14:0); PA(20:4(8Z,11Z,14Z,17Z)-2OH(5S,6R)/i-15:0); PA(20:4(8Z,11Z,14Z,17Z)-2OH(5S,6R)/i-16:0); PA(20:4(8Z,11Z,14Z,17Z)-2OH(5S,6R)/i-17:0); PA(20:4(8Z,11Z,14Z,17Z)-2OH(5S,6R)/i-18:0); PA(20:4(8Z,11Z,14Z,17Z)-2OH(5S,6R)/i-19:0); PA(20:4(8Z,11Z,14Z,17Z)-2OH(5S,6R)/i-20:0); PA(20:4(8Z,11Z,14Z,17Z)-2OH(5S,6R)/i-21:0); PA(20:4(8Z,11Z,14Z,17Z)-2OH(5S,6R)/i-22:0); PA(20:4(8Z,11Z,14Z,17Z)-2OH(5S,6R)/i-24:0); PA(20:4(8Z,11Z,14Z,17Z)-2OH(5S,6R)/P-16:0); PA(20:4(8Z,11Z,14Z,17Z)/14:0); PA(20:4(8Z,11Z,14Z,17Z)/14:1(9Z)); PA(20:4(8Z,11Z,14Z,17Z)/15:0); PA(20:4(8Z,11Z,14Z,17Z)/16:0); PA(20:4(8Z,11Z,14Z,17Z)/16:1(9Z)); PA(20:4(8Z,11Z,14Z,17Z)/18:0); PA(20:4(8Z,11Z,14Z,17Z)/18:1(11Z)); PA(20:4(8Z,11Z,14Z,17Z)/18:1(12Z)-2OH(9,10)); PA(20:4(8Z,11Z,14Z,17Z)/18:1(12Z)-O(9S,10R)); PA(20:4(8Z,11Z,14Z,17Z)/18:1(9Z)); PA(20:4(8Z,11Z,14Z,17Z)/18:1(9Z)-O(12,13)); PA(20:4(8Z,11Z,14Z,17Z)/18:2(10E,12Z)+=O(9)); PA(20:4(8Z,11Z,14Z,17Z)/18:2(9Z,11E)+=O(13)); PA(20:4(8Z,11Z,14Z,17Z)/18:2(9Z,12Z)); PA(20:4(8Z,11Z,14Z,17Z)/18:3(10,12,15)-OH(9)); PA(20:4(8Z,11Z,14Z,17Z)/18:3(6Z,9Z,12Z)); PA(20:4(8Z,11Z,14Z,17Z)/18:3(9,11,15)-OH(13)); PA(20:4(8Z,11Z,14Z,17Z)/18:3(9Z,12Z,15Z)); PA(20:4(8Z,11Z,14Z,17Z)/18:4(6Z,9Z,12Z,15Z)); PA(20:4(8Z,11Z,14Z,17Z)/20:0); PA(20:4(8Z,11Z,14Z,17Z)/20:1(11Z)); PA(20:4(8Z,11Z,14Z,17Z)/20:2(11Z,14Z)); PA(20:4(8Z,11Z,14Z,17Z)/20:3(5Z,11Z,14Z)-O(8,9)); PA(20:4(8Z,11Z,14Z,17Z)/20:3(5Z,8Z,11Z)); PA(20:4(8Z,11Z,14Z,17Z)/20:3(5Z,8Z,11Z)-O(14R,15S)); PA(20:4(8Z,11Z,14Z,17Z)/20:3(5Z,8Z,14Z)-O(11S,12R)); PA(20:4(8Z,11Z,14Z,17Z)/20:3(6,8,11)-OH(5)); PA(20:4(8Z,11Z,14Z,17Z)/20:3(8Z,11Z,14Z)); PA(20:4(8Z,11Z,14Z,17Z)/20:3(8Z,11Z,14Z)-2OH(5,6)); PA(20:4(8Z,11Z,14Z,17Z)/20:3(8Z,11Z,14Z)-O(5,6)); PA(20:4(8Z,11Z,14Z,17Z)/20:4(5E,8Z,12Z,14Z)-OH(11R)); PA(20:4(8Z,11Z,14Z,17Z)/20:4(5Z,7E,11Z,14Z)-OH(9)); PA(20:4(8Z,11Z,14Z,17Z)/20:4(5Z,8Z,10E,14Z)-OH(12S)); PA(20:4(8Z,11Z,14Z,17Z)/20:4(5Z,8Z,11Z,13E)+=O(15)); PA(20:4(8Z,11Z,14Z,17Z)/20:4(5Z,8Z,11Z,13E)-OH(15S)); PA(20:4(8Z,11Z,14Z,17Z)/20:4(5Z,8Z,11Z,14Z)); PA(20:4(8Z,11Z,14Z,17Z)/20:4(5Z,8Z,11Z,14Z)-OH(16R)); PA(20:4(8Z,11Z,14Z,17Z)/20:4(5Z,8Z,11Z,14Z)-OH(17)); PA(20:4(8Z,11Z,14Z,17Z)/20:4(5Z,8Z,11Z,14Z)-OH(18R)); PA(20:4(8Z,11Z,14Z,17Z)/20:4(5Z,8Z,11Z,14Z)-OH(19S)); PA(20:4(8Z,11Z,14Z,17Z)/20:4(5Z,8Z,11Z,14Z)-OH(20)); PA(20:4(8Z,11Z,14Z,17Z)/20:4(6E,8Z,11Z,13E)-2OH(5S,15S)); PA(20:4(8Z,11Z,14Z,17Z)/20:4(6E,8Z,11Z,14Z)+=O(5)); PA(20:4(8Z,11Z,14Z,17Z)/20:4(6E,8Z,11Z,14Z)-OH(5S)); PA(20:4(8Z,11Z,14Z,17Z)/20:4(6Z,8E,10E,14Z)-2OH(5S,12R)); PA(20:4(8Z,11Z,14Z,17Z)/20:4(7E,9E,11Z,13E)-3OH(5S,6R,15S)); PA(20:4(8Z,11Z,14Z,17Z)/20:4(8Z,11Z,14Z,17Z)); PA(20:4(8Z,11Z,14Z,17Z)/20:4(8Z,11Z,14Z,17Z)-2OH(5S,6R)); PA(20:4(8Z,11Z,14Z,17Z)/20:5(5Z,8Z,10E,14Z,17Z)-OH(12)); PA(20:4(8Z,11Z,14Z,17Z)/20:5(5Z,8Z,11Z,14Z,16E)-OH(18)); PA(20:4(8Z,11Z,14Z,17Z)/20:5(5Z,8Z,11Z,14Z,16E)-OH(18R)); PA(20:4(8Z,11Z,14Z,17Z)/20:5(5Z,8Z,11Z,14Z,17Z)); PA(20:4(8Z,11Z,14Z,17Z)/20:5(6E,8Z,11Z,14Z,17Z)-OH(5)); PA(20:4(8Z,11Z,14Z,17Z)/20:5(7Z,9Z,11E,13E,17Z)-3OH(5,6,15)); PA(20:4(8Z,11Z,14Z,17Z)/22:0); PA(20:4(8Z,11Z,14Z,17Z)/22:1(13Z)); PA(20:4(8Z,11Z,14Z,17Z)/22:2(13Z,16Z)); PA(20:4(8Z,11Z,14Z,17Z)/22:4(7Z,10Z,13Z,16Z)); PA(20:4(8Z,11Z,14Z,17Z)/22:5(4Z,7Z,10Z,13Z,16Z)); PA(20:4(8Z,11Z,14Z,17Z)/22:5(4Z,7Z,10Z,13Z,19Z)-O(16,17)); PA(20:4(8Z,11Z,14Z,17Z)/22:5(7Z,10Z,13Z,16Z,19Z)); PA(20:4(8Z,11Z,14Z,17Z)/22:6(4Z,7Z,10Z,12E,16Z,19Z)-OH(14)); PA(20:4(8Z,11Z,14Z,17Z)/22:6(4Z,7Z,10Z,13E,15E,19Z)-OH(17)); PA(20:4(8Z,11Z,14Z,17Z)/22:6(4Z,7Z,10Z,13Z,16Z,19Z)); PA(20:4(8Z,11Z,14Z,17Z)/22:6(4Z,7Z,11E,13Z,15E,19Z)-2OH(10S,17)); PA(20:4(8Z,11Z,14Z,17Z)/22:6(4Z,8Z,10Z,13Z,16Z,19Z)-OH(7)); PA(20:4(8Z,11Z,14Z,17Z)/22:6(5Z,7Z,10Z,13Z,16Z,19Z)-OH(4)); PA(20:4(8Z,11Z,14Z,17Z)/22:6(5Z,8E,10Z,13Z,15E,19Z)-2OH(7S, 17S)); PA(20:4(8Z,11Z,14Z,17Z)/24:0); PA(20:4(8Z,11Z,14Z,17Z)/24:1(15Z)); PA(20:4(8Z,11Z,14Z,17Z)/5-iso PGF2VI); PA(20:4(8Z,11Z,14Z,17Z)/6 keto-PGF1alpha); PA(20:4(8Z,11Z,14Z,17Z)/LTE4); PA(20:4(8Z,11Z,14Z,17Z)/PGD1); PA(20:4(8Z,11Z,14Z,17Z)/PGD2); PA(20:4(8Z,11Z,14Z,17Z)/PGE1); PA(20:4(8Z,11Z,14Z,17Z)/PGE2); PA(20:4(8Z,11Z,14Z,17Z)/PGF1alpha); PA(20:4(8Z,11Z,14Z,17Z)/PGF2alpha); PA(20:4(8Z,11Z,14Z,17Z)/PGJ2); PA(20:4(8Z,11Z,14Z,17Z)/TXB2); PA(20:5(5Z,8Z,10E,14Z,17Z)-OH(12)/10:0); PA(20:5(5Z,8Z,10E,14Z,17Z)-OH(12)/12:0); PA(20:5(5Z,8Z,10E,14Z,17Z)-OH(12)/13:0); PA(20:5(5Z,8Z,10E,14Z,17Z)-OH(12)/14:0); PA(20:5(5Z,8Z,10E,14Z,17Z)-OH(12)/14:1(9Z)); PA(20:5(5Z,8Z,10E,14Z,17Z)-OH(12)/15:0); PA(20:5(5Z,8Z,10E,14Z,17Z)-OH(12)/16:0); PA(20:5(5Z,8Z,10E,14Z,17Z)-OH(12)/16:1(9Z)); PA(20:5(5Z,8Z,10E,14Z,17Z)-OH(12)/17:0); PA(20:5(5Z,8Z,10E,14Z,17Z)-OH(12)/18:0); PA(20:5(5Z,8Z,10E,14Z,17Z)-OH(12)/18:1(11Z)); PA(20:5(5Z,8Z,10E,14Z,17Z)-OH(12)/18:1(9Z)); PA(20:5(5Z,8Z,10E,14Z,17Z)-OH(12)/18:2(9Z,11Z)); PA(20:5(5Z,8Z,10E,14Z,17Z)-OH(12)/18:2(9Z,12Z)); PA(20:5(5Z,8Z,10E,14Z,17Z)-OH(12)/18:3(6Z,9Z,12Z)); PA(20:5(5Z,8Z,10E,14Z,17Z)-OH(12)/18:3(9Z,12Z,15Z)); PA(20:5(5Z,8Z,10E,14Z,17Z)-OH(12)/18:4(6Z,9Z,12Z,15Z)); PA(20:5(5Z,8Z,10E,14Z,17Z)-OH(12)/19:0); PA(20:5(5Z,8Z,10E,14Z,17Z)-OH(12)/19:2(10Z,13Z)); PA(20:5(5Z,8Z,10E,14Z,17Z)-OH(12)/20:0); PA(20:5(5Z,8Z,10E,14Z,17Z)-OH(12)/20:1(11Z)); PA(20:5(5Z,8Z,10E,14Z,17Z)-OH(12)/20:2(11Z,14Z)); PA(20:5(5Z,8Z,10E,14Z,17Z)-OH(12)/20:3(5Z,8Z,11Z)); PA(20:5(5Z,8Z,10E,14Z,17Z)-OH(12)/20:3(8Z,11Z,14Z)); PA(20:5(5Z,8Z,10E,14Z,17Z)-OH(12)/20:4(5Z,8Z,11Z,14Z)); PA(20:5(5Z,8Z,10E,14Z,17Z)-OH(12)/20:4(8Z,11Z,14Z,17Z)); PA(20:5(5Z,8Z,10E,14Z,17Z)-OH(12)/20:5(5Z,8Z,11Z,14Z,17Z)); PA(20:5(5Z,8Z,10E,14Z,17Z)-OH(12)/21:0); PA(20:5(5Z,8Z,10E,14Z,17Z)-OH(12)/22:0); PA(20:5(5Z,8Z,10E,14Z,17Z)-OH(12)/22:1(13Z)); PA(20:5(5Z,8Z,10E,14Z,17Z)-OH(12)/22:2(13Z,16Z)); PA(20:5(5Z,8Z,10E,14Z,17Z)-OH(12)/22:4(7Z,10Z,13Z,16Z)); PA(20:5(5Z,8Z,10E,14Z,17Z)-OH(12)/22:5(4Z,7Z,10Z,13Z,16Z)); PA(20:5(5Z,8Z,10E,14Z,17Z)-OH(12)/22:5(7Z,10Z,13Z,16Z,19Z)); PA(20:5(5Z,8Z,10E,14Z,17Z)-OH(12)/22:6(4Z,7Z,10Z,13Z,16Z,19Z)); PA(20:5(5Z,8Z,10E,14Z,17Z)-OH(12)/24:0); PA(20:5(5Z,8Z,10E,14Z,17Z)-OH(12)/24:1(15Z)); PA(20:5(5Z,8Z,10E,14Z,17Z)-OH(12)/2:0); PA(20:5(5Z,8Z,10E,14Z,17Z)-OH(12)/8:0); PA(20:5(5Z,8Z,10E,14Z,17Z)-OH(12)/a-13:0); PA(20:5(5Z,8Z,10E,14Z,17Z)-OH(12)/a-15:0); PA(20:5(5Z,8Z,10E,14Z,17Z)-OH(12)/a-17:0); PA(20:5(5Z,8Z,10E,14Z,17Z)-OH(12)/a-21:0); PA(20:5(5Z,8Z,10E,14Z,17Z)-OH(12)/a-25:0); PA(20:5(5Z,8Z,10E,14Z,17Z)-OH(12)/i-12:0); PA(20:5(5Z,8Z,10E,14Z,17Z)-OH(12)/i-13:0); PA(20:5(5Z,8Z,10E,14Z,17Z)-OH(12)/i-14:0); PA(20:5(5Z,8Z,10E,14Z,17Z)-OH(12)/i-15:0); PA(20:5(5Z,8Z,10E,14Z,17Z)-OH(12)/i-16:0); PA(20:5(5Z,8Z,10E,14Z,17Z)-OH(12)/i-17:0); PA(20:5(5Z,8Z,10E,14Z,17Z)-OH(12)/i-18:0); PA(20:5(5Z,8Z,10E,14Z,17Z)-OH(12)/i-19:0); PA(20:5(5Z,8Z,10E,14Z,17Z)-OH(12)/i-20:0); PA(20:5(5Z,8Z,10E,14Z,17Z)-OH(12)/i-21:0); PA(20:5(5Z,8Z,10E,14Z,17Z)-OH(12)/i-22:0); PA(20:5(5Z,8Z,10E,14Z,17Z)-OH(12)/i-24:0); PA(20:5(5Z,8Z,10E,14Z,17Z)-OH(12)/P-16:0); PA(20:5(5Z,8Z,11Z,14Z,16E)-OH(18)/10:0); PA(20:5(5Z,8Z,11Z,14Z,16E)-OH(18)/12:0); PA(20:5(5Z,8Z,11Z,14Z,16E)-OH(18)/13:0)

Protein: Phosphatidate phosphatase PPAPDC1A (gene PPAPDC1A, UniProt Q5VZY2, HMDBP07323, locus 10q26.12); also called Phosphatidic acid phosphatase type 2 domain-containing protein 1A (part 6 of 11)